AGORA 1.03 Brevundimonas bacteroides DSM 4726: Pentose phosphate pathway
Organism: Brevundimonas bacteroides DSM 4726
18 reactions and 15 genes.

- ATP + 2-deoxy-D-ribose -> 2-deoxy-D-ribose 5-phosphate(2-) + ADP + proton in the cytosol. Deoxyribokinase (EC 2.7.1.15), encoded by g.240103.CDS.2020.
- Sedoheptulose 1,7-bisphosphate <-> Dihydroxyacetone phosphate + D-Erythrose 4-phosphate in the cytosol. Sedoheptulose 1,7-bisphosphate D-glyceraldehyde-3-phosphate-lyase (EC 4.1.2, 4.1.2.13), encoded by g.240103.CDS.1775.
- Glyceraldehyde 3-phosphate + Sedoheptulose 7-phosphate <-> D-Erythrose 4-phosphate + D-Fructose 6-phosphate in the cytosol. Transaldolase (EC 2.2.1.2), encoded by g.240103.CDS.2844.
- D-Erythrose 4-phosphate + D-xylulose 5-phosphate(2-) <-> D-Fructose 6-phosphate + Glyceraldehyde 3-phosphate in the cytosol. Transketolase (EC 2.2.1.1), encoded by g.240103.CDS.999.
- 2-Dehydro-3-deoxy-D-gluconate 6-phosphate <-> Glyceraldehyde 3-phosphate + pyruvate in the cytosol. 2-dehydro-3-deoxy-D-gluconate-6-phosphate, encoded by g.240103.CDS.1961 and g.240103.CDS.1961.
- alpha-D-Ribose 5-phosphate + D-xylulose 5-phosphate(2-) <-> Glyceraldehyde 3-phosphate + Sedoheptulose 7-phosphate in the cytosol. Transketolase (EC 2.2.1.1), encoded by g.240103.CDS.999.
- Gluconolactone + Water <-> D-gluconate + proton in the cytosol. D-Glucono-1,5-lactone lactonohydrolase, encoded by g.240103.CDS.421.
- D-gluconate -> 2-Dehydro-3-deoxy-D-gluconate + Water in the cytosol. Gluconate dehydratase, encoded by g.240103.CDS.632.
- beta-D-glucose 6-phosphate + Nicotinamide adenine dinucleotide phosphate <-> 6-phospho-D-glucono-1,5-lactone + proton + Nicotinamide adenine dinucleotide phosphate - reduced in the cytosol. beta-D-Glucose-6-phosphateNADP+ 1-oxoreductase (EC 1.1.1.363, 1.1.1.49), encoded by g.240103.CDS.1148.
- D-Glucose 6-phosphate + Nicotinamide adenine dinucleotide phosphate <-> 6-phospho-D-glucono-1,5-lactone + proton + Nicotinamide adenine dinucleotide phosphate - reduced in the cytosol. Glucose 6-Phosphate Dehydrogenase (EC 1.1.1.363, 1.1.1.49), encoded by g.240103.CDS.1148.
- 6-phospho-D-glucono-1,5-lactone + Water -> 6-Phospho-D-gluconate + proton in the cytosol. 6-Phosphogluconolactonase (EC 3.1.1.31), encoded by g.240103.CDS.1348.
- 6-Phospho-D-gluconate -> 2-Dehydro-3-deoxy-D-gluconate 6-phosphate + Water in the cytosol. 6-phosphogluconate dehydratase (EC 4.2.1.12), encoded by g.240103.CDS.1461.
- ATP + D-ribose -> ADP + proton + alpha-D-Ribose 5-phosphate in the cytosol. Ribokinase (EC 2.7.1.15), encoded by g.240103.CDS.2020.
- ATP + alpha-D-Ribose 5-phosphate <-> AMP + proton + 5-Phospho-alpha-D-ribose 1-diphosphate in the cytosol. Phosphoribosylpyrophosphate Synthetase (EC 2.7.6.1), encoded by g.240103.CDS.2418.
- alpha-D-Ribose 5-phosphate <-> D-ribulose 5-phosphate(2-) in the cytosol. Ribose-5-Phosphate Isomerase (EC 5.3.1.6), encoded by g.240103.CDS.247.
- D-ribulose 5-phosphate(2-) <-> D-xylulose 5-phosphate(2-) in the cytosol. Ribulose 5-Phosphate 3-Epimerase (EC 5.1.3.1), encoded by g.240103.CDS.2622 or (g.240103.CDS.812 or g.240103.CDS.90).
- ATP + L-Ribulose -> ADP + proton + L-Ribulose 5-phosphate in the cytosol. L-ribulokinase (L-ribulose) (EC 2.7.1.16), no gene assigned.
- ATP + D-xylulose -> ADP + proton + D-xylulose 5-phosphate(2-) in the cytosol. Xylulokinase (EC 2.7.1.17), no gene assigned.